Path2Models BMID000000140288: Atrazine degradation
Organism: Mesorhizobium sp. (strain BNC1)
1 reaction and 6 genes.
The model assigns no subsystems; reactions are grouped by the KEGG pathway of their KEGG reaction, so a group may be only a fragment of its pathway. Arrows are two-way because the pipeline did not curate directions.

- 2 H(+) + urea + H2O <-> CO(2) + 2 NH4(+) in the intracellular. Urea amidohydrolase (EC 3.5.1.5), encoded by Meso_2681 or Meso_2683 or Meso_2684 or MetaCyc_GI09_2726_MONOMER or MetaCyc_GI09_2728_MONOMER or MetaCyc_GI09_2729_MONOMER. KEGG R00131.